Ubiquinone and other terpenoid-quinone biosynthesis in Lachnospiraceae bacterium 5_1_57FAA
Subsystem of 658085.0 (lanl/friendlyNets), a genome-scale metabolic model of Lachnospiraceae bacterium 5_1_57FAA. It holds 11 reactions and 5 genes.
The model file names no subsystems; reactions are grouped by the subsystem or pathway that their identifiers have in BiGG, VMH, KEGG or MetaCyc, so a group may be only a fragment of its pathway.

- 2-Oxoglutarate + L-Tyrosine <=> L-Glutamate + p-hydroxyphenylpyruvate in the cytosol. L-Tyrosine:2-oxoglutarate aminotransferase (EC 2.6.1.1, 2.6.1.5, 2.6.1.57), encoded by EGN33999.1 or EGN31639.1 or EGN30561.1 or EGN39599.1 or EGN33999.1 or EGN33998.1 or EGN33999.1.
- Chorismate => 4-Hydroxybenzoate + Pyruvate in the cytosol. chorismate pyruvate-lyase (4-hydroxybenzoate-forming) (EC 4.1.3.40), no gene assigned.
- 4-Hydroxybenzoate + Farnesylfarnesylgeraniol => 3-Octaprenyl-4-hydroxybenzoate + PPi + H+ in the cytosol. all-trans-octaprenyl-diphosphate:4-hydroxybenzoate 3-octaprenyltransferase (EC 2.5.1.-, 2.5.1.39), no gene assigned.
- Chorismate => Isochorismate in the cytosol. Chorismate hydroxymutase (EC 5.4.4.2, 5.4.99.6), no gene assigned.
- Isochorismate + 2-Oxoglutarate + H+ => CO2 + 2-Succinyl-5-enolpyruvyl-6-hydroxy-3-cyclohexene-1-carboxylate in the cytosol. 2-succinyl-5-enolpyruvyl-6-hydroxy-3-cyclohexene-1-carboxylate synthase (EC 2.2.1.9), no gene assigned.
- 2-Succinyl-5-enolpyruvyl-6-hydroxy-3-cyclohexene-1-carboxylate => SHCHC + Pyruvate in the cytosol. 2-succinyl-6-hydroxy-2,4-cyclohexadiene-1-carboxylate synthase (EC 4.2.99.20), no gene assigned.
- SHCHC => H2O + Succinylbenzoate in the cytosol. (1R,6R)-6-hydroxy-2-succinylcyclohexa-2,4-diene-1-carboxylate hydrolyase (2-succinylbenzoate-forming) (EC 4.2.1.113), no gene assigned.
- Succinylbenzoate + ATP + CoA => PPi + AMP + H+ + Succinylbenzoyl-CoA in the cytosol. O-Succinylbenzoate:CoA ligase (AMP-forming) (EC 6.2.1.26), no gene assigned.
- 2-Octaprenyl-6-methoxyphenol + NADPH + O2 => H2O + NADP + H+ + 2-Octaprenyl-6-methoxy-1,4-benzoquinone in the cytosol. rxn03396 (EC 1.14.13.-), no gene assigned.
- 2-Octaprenyl-6-methoxy-1,4-benzoquinone + S-Adenosyl-L-methionine => 2-Octaprenyl-3-methyl-6-methoxy-1,4-benzoquinone + S-Adenosyl-homocysteine + H+ in the cytosol. rxn03397_c0 (EC 2.1.1.201), no gene assigned.
- NADPH + O2 + H+ + 2-Octaprenyl-3-methyl-6-methoxy-1,4-benzoquinone => 2-Octaprenyl-3-methyl-5-hydroxy-6-methoxy-1,4-benzoquinone + H2O + NADP in the cytosol. 2-Octaprenyl-3-methyl-6-methoxy-1,4-benzoquinone ,NADPH2:oxygen oxidoreductase (EC 1.14.13.-), no gene assigned.

Genes: EGN33999.1, EGN31639.1, EGN30561.1, EGN39599.1, EGN33998.1